One subsystem of AGORA2 Capnocytophaga sp CM59, a genome-scale metabolic model of Capnocytophaga sp CM59, version 2.01: 3 reactions and 5 genes.

- Acetoacetate + ATP + CoA → Acetoacetyl-CoA + AMP + Diphosphate in the cytosol. Acetoacetyl Coenzyme A:Acetate Coa-Transferase (EC 6.2.1.16), encoded by HMPREF1154_RS04485 or ((HMPREF1154_RS04485 or HMPREF1154_RS08015 or HMPREF1154_RS06315) and unknown gene).
- phosphate + Propanoyl-CoA → CoA + Propanoyl phosphate in the cytosol. Phosphate acetyltransferase (EC 2.3.1.8), encoded by HMPREF1154_RS10655.
- ADP + Propanoyl phosphate ⇌ ATP + Propionate in the cytosol. Propionate kinase (EC 2.7.2.1), encoded by HMPREF1154_RS06465.

Genes: HMPREF1154_RS04485, HMPREF1154_RS08015, HMPREF1154_RS06315, HMPREF1154_RS06465, HMPREF1154_RS10655

Subsystem: Propanoate metabolism